Butanoate metabolism in Paenibacillus mucilaginosus (strain KNP414)
Subsystem of Path2Models BMID000000141518, a genome-scale metabolic model of Paenibacillus mucilaginosus (strain KNP414). It holds 18 reactions and 34 genes.
The model assigns no subsystems; reactions are grouped by the KEGG pathway of their KEGG reaction, so a group may be only a fragment of its pathway. Arrows are two-way because the pipeline did not curate directions.

1. butanal:NADP+ oxidoreductase (CoA-acylating) (MNXR6304_i), EC 1.2.1.10, 1.2.1.57
   H(+) + butanoyl-CoA + NADPH <=> butanal + CoA + NADP(+)  (intracellular)

2. butanal:NAD+ oxidoreductase (CoA-acylating) (MNXR5687_i), EC 1.2.1.10, 1.2.1.57
   H(+) + NADH(2-) + butanoyl-CoA <=> butanal + CoA + NAD(+)  (intracellular)
   Genes: KNP414_01428 or KNP414_04362

3. R03545 (MNXR5472_i), EC 1.1.1.-
   H(+) + butanal + NADPH <=> butan-1-ol + NADP(+)  (intracellular)

4. R03544 (MNXR15352_i), EC 1.1.1.-
   H(+) + NADH(2-) + butanal <=> butan-1-ol + NAD(+)  (intracellular)

5. (S)-3-Hydroxybutanoyl-CoA:NAD+ oxidoreductase (MNXR2899_i), EC 1.1.1.157, 1.1.1.211, 1.1.1.35
   H(+) + NADH(2-) + acetoacetyl-CoA(4-) <=> (S)-3-hydroxybutanoyl-CoA(4-) + NAD(+)  (intracellular)
   Genes: KNP414_06057 or KNP414_04014

6. (S)-3-Hydroxybutanoyl-CoA:NADP+ oxidoreductase (MNXR5688_i), EC 1.1.1.157, 1.1.1.35
   H(+) + acetoacetyl-CoA(4-) + NADPH <=> (S)-3-hydroxybutanoyl-CoA(4-) + NADP(+)  (intracellular)
   Genes: KNP414_04014 or KNP414_06057

7. (S)-3-Hydroxybutanoyl-CoA hydro-lyase (MNXR1863_i), EC 4.2.1.-, 4.2.1.116, 4.2.1.17, 4.2.1.55
   H2O + crotonoyl-CoA(4-) <=> (S)-3-hydroxybutanoyl-CoA(4-)  (intracellular)
   Genes: MetaCyc_GJD1_4014_MONOMER

8. Succinate-semialdehyde:NADP+ oxidoreductase (MNXR4910_i), EC 1.2.1.16, 1.2.1.79
   2 H(+) + succinate(2-) + NADPH <=> 4-oxobutanoate + H2O + NADP(+)  (intracellular)
   Genes: MetaCyc_GJD1_7438_MONOMER

9. 4-aminobutanoate:2-oxoglutarate aminotransferase (MNXR30569_i), EC 2.6.1.19
   4-oxobutanoate + L-glutamate <=> 4-aminobutanoate + 2-oxoglutarate  (intracellular)
   Genes: KNP414_01888 or KNP414_07439 or MetaCyc_GJD1_7439_MONOMER

10. 4-aminobutyrate transaminase (pyruvate dependent) (MNXR22781_i), EC 2.6.1.-, 2.6.1.96
   4-oxobutanoate + L-alanine zwitterion <=> 4-aminobutanoate + pyruvate  (intracellular)
   Genes: KNP414_01888 or KNP414_07439

11. pyruvate:ferredoxin 2-oxidoreductase (CoA-acetylating) (MNXR56605_i), EC 1.2.7.-, 1.2.7.1
   H(+) + CO(2) + reduced ferredoxin + acetyl-CoA(4-) <=> CoA + oxidized ferredoxin + pyruvate  (intracellular)
   Genes: KNP414_03246 or KNP414_03247 or KNP414_01404 or KNP414_02693 or KNP414_06346 or KNP414_06347 or KNP414_06348 or KNP414_06349 or MetaCyc_GJD1_3246_MONOMER or MetaCyc_GJD1_3247_MONOMER

12. pyruvate:pyruvate acetaldehydetransferase (decarboxylating) (MNXR392_i), EC 2.2.1.6, 4.1.3.18
   H(+) + 2 pyruvate <=> CO(2) + 2-acetyllactate  (intracellular)
   Genes: KNP414_00738 or KNP414_00739 or KNP414_02460 or KNP414_02463 or KNP414_03610 or MetaCyc_GJD1_2460_MONOMER or MetaCyc_GJD1_2463_MONOMER or MetaCyc_GJD1_3611_MONOMER

13. Glutaconyl-1-CoA carboxy-lyase (MNXR8533_i), EC 1.3.8.6, 4.1.1.70
   H(+) + trans-glutaconyl-CoA <=> CO(2) + crotonoyl-CoA(4-)  (intracellular)

14. Acetyl-CoA:formate C-acetyltransferase (MNXR4175_i), EC 1.97.1.4, 2.3.1.54
   CoA + pyruvate <=> acetyl-CoA(4-) + formate  (intracellular)
   Genes: KNP414_01404 or KNP414_02693 or KNP414_03246 or KNP414_03247 or KNP414_06346 or KNP414_06347 or KNP414_06348 or KNP414_06349 or MetaCyc_GJD1_1404_MONOMER

15. Succinate-semialdehyde:NAD+ oxidoreductase (MNXR4909_i), EC 1.2.1.16, 1.2.1.24
   2 H(+) + NADH(2-) + succinate(2-) <=> 4-oxobutanoate + H2O + NAD(+)  (intracellular)
   Genes: MetaCyc_GJD1_7438_MONOMER

16. (R)-3-Hydroxybutanoate:NAD+ oxidoreductase (MNXR943_i), EC 1.1.1.30
   (R)-3-hydroxybutanoate + NAD(+) <=> H(+) + NADH(2-) + acetoacetate  (intracellular)
   Genes: KNP414_02580

17. succinyl-CoA:acetoacetate CoA-transferase (MNXR3946_i), EC 2.8.3.5
   acetoacetate + succinyl-CoA(5-) <=> acetoacetyl-CoA(4-) + succinate(2-)  (intracellular)
   Genes: KNP414_02581 or KNP414_02582

18. Succinate:ubiquinone oxidoreductase (MNXR35686_i), EC 1.3.5.1
   succinate(2-) + Ubiquinone <=> Ubiquinol + fumarate(2-)  (intracellular)
   Genes: KNP414_03757 or KNP414_03758 or KNP414_03759

Genes: KNP414_03246, KNP414_03247, KNP414_01404, KNP414_02693, KNP414_06346, KNP414_06347, KNP414_06348, KNP414_06349, MetaCyc_GJD1_3246_MONOMER, MetaCyc_GJD1_3247_MONOMER, KNP414_06057, KNP414_04014, KNP414_02580, KNP414_02581, KNP414_02582, KNP414_01888, KNP414_07439, MetaCyc_GJD1_7439_MONOMER, KNP414_00738, KNP414_00739, KNP414_02460, KNP414_02463, KNP414_03610, MetaCyc_GJD1_2460_MONOMER, MetaCyc_GJD1_2463_MONOMER, MetaCyc_GJD1_3611_MONOMER, MetaCyc_GJD1_1404_MONOMER, KNP414_01428, KNP414_04362, KNP414_03757, KNP414_03758, KNP414_03759, MetaCyc_GJD1_7438_MONOMER, MetaCyc_GJD1_4014_MONOMER